O-Antigen nucleotide sugar biosynthesis - Roseateles sp. L2-2
KEGG pathway rog00541
Organism: Roseateles sp. L2-2 (Prokaryotes > Bacteria > Betaproteobacteria > Roseateles)
Projected from a reference pathway through KEGG orthologs, so not all of it need apply to this organism.
Only part of this genome's gene assignments is listed here.
Class: Metabolism > Glycan biosynthesis and metabolism

CMP-KDO biosynthesis, ribulose-5P => CMP-KDO (module M00063, complete in this genome):
1. D-Ribulose 5-phosphate <=> D-Arabinose 5-phosphate. Reaction R01530.
2. D-Arabinose 5-phosphate => 3-Deoxy-D-manno-octulosonate 8-phosphate. 3-Deoxy-D-manno-octulosonate 8-phosphate + Orthophosphate <=> Phosphoenolpyruvate + D-Arabinose 5-phosphate + H2O (R03254, EC 2.5.1.55). Catalysed by 2-dehydro-3-deoxyphosphooctonate aldolase (KDO 8-P synthase): kdsA (ACQZ13_07425).
3. 3-Deoxy-D-manno-octulosonate 8-phosphate => 3-Deoxy-D-manno-octulosonate. Reaction R03350.
4. 3-Deoxy-D-manno-octulosonate => CMP-3-deoxy-D-manno-octulosonate. CTP + 3-Deoxy-D-manno-octulosonate <=> Diphosphate + CMP-3-deoxy-D-manno-octulosonate (R03351, EC 2.7.7.38). Catalysed by 3-deoxy-manno-octulosonate cytidylyltransferase (CMP-KDO synthetase): kdsB (ACQZ13_21600).

GDP-DDmanHep biosynthesis, sedoheptulose-7P => GDP-DDmanHep (module M01028, partly present):
1. Sedoheptulose 7-phosphate <=> D-glycero-alpha-D-manno-Heptose 7-phosphate (R09769, EC 5.3.1.28). Catalysed by D-sedoheptulose 7-phosphate isomerase: ACQZ13_05420.
2. D-glycero-alpha-D-manno-Heptose 7-phosphate => D-glycero-alpha-D-manno-Heptose 1,7-bisphosphate. Reaction R09770.
3. D-glycero-alpha-D-manno-Heptose 1,7-bisphosphate => D-glycero-alpha-D-manno-Heptose 1-phosphate. D-glycero-alpha-D-manno-Heptose 1,7-bisphosphate + H2O <=> D-glycero-alpha-D-manno-Heptose 1-phosphate + Orthophosphate (R09771, EC 3.1.3.83). Catalysed by D-glycero-D-manno-heptose 1,7-bisphosphate phosphatase: gmhB (ACQZ13_26520).
4. D-glycero-alpha-D-manno-Heptose 1-phosphate => GDP-D-glycero-alpha-D-manno-heptose. Reaction R09772.

Further reactions:
Sedoheptulose 7-phosphate <=> D-glycero-beta-D-manno-Heptose 7-phosphate (R05645, EC 5.3.1.28). Catalysed by D-sedoheptulose 7-phosphate isomerase: ACQZ13_05420.
D-glycero-beta-D-manno-Heptose 1,7-bisphosphate => D-glycero-beta-D-manno-Heptose 1-phosphate. D-glycero-beta-D-manno-Heptose 1,7-bisphosphate + H2O <=> D-glycero-beta-D-manno-Heptose 1-phosphate + Orthophosphate (R05647, EC 3.1.3.82). Catalysed by D-glycero-D-manno-heptose 1,7-bisphosphate phosphatase: gmhB.
dTDP-glucose => dTDP-4-oxo-6-deoxy-D-glucose. dTDP-glucose <=> dTDP-4-oxo-6-deoxy-D-glucose + H2O (R06513, EC 4.2.1.46). Catalysed by dTDP-glucose 4,6-dehydratase: rfbB (ACQZ13_07455).
UDP-N-acetyl-alpha-D-glucosamine <=> UDP-N-acetyl-D-mannosamine (R00420, EC 5.1.3.14). Catalysed by UDP-N-acetylglucosamine 2-epimerase (non-hydrolysing): wecB (ACQZ13_07435).
D-Glucose 1-phosphate <=> UDP-glucose. UTP + D-Glucose 1-phosphate <=> Diphosphate + UDP-glucose (R00289, EC 2.7.7.9). Catalysed by UTP--glucose-1-phosphate uridylyltransferase: galU (ACQZ13_12235).
N-Acetyl-alpha-D-glucosamine 1-phosphate => UDP-N-acetyl-alpha-D-glucosamine. UTP + N-Acetyl-alpha-D-glucosamine 1-phosphate <=> Diphosphate + UDP-N-acetyl-alpha-D-glucosamine (R00416, EC 2.7.7.23). Catalysed by bifunctional UDP-N-acetylglucosamine pyrophosphorylase / glucosamine-1-phosphate N-acetyltransferase: glmU (ACQZ13_05675).

Modules complete in this genome:
CMP-KDO biosynthesis, ribulose-5P => CMP-KDO (M00063)
dTDP-L-Rha biosynthesis, Glc-1P => dTDP-L-Rha (M00793)
